One subsystem of iNX1344_original (zoey-rw/soil_microbe_GEMs), a genome-scale metabolic model of an organism or community that the file does not name: 3 reactions and 12 genes.

- M00001 + M04239 + M00218 -> M00079 + M00254 + M04857 in the cytosol. GLCDpp, encoded by Atu4135. Closed in the default model.
- M00001 + M00013 -> M00079 + 2 M00009 in the cytosol. Rnxatu0795, encoded by Atu2661. Closed in the default model.
- M00008 [cytosol] + M00009 [cytosol] + 4 M00079 [unknownCompartment2] -> 3 M00079 [cytosol] + M00001 [cytosol] + M00002 [cytosol]. step5:ATP synthase (two protons for one ATP), encoded by Atu2623 and Atu0714 and Atu0713 and Atu2625 and Atu2624 and Atu2621 and Atu2622 and Atu0715 and Atu0716 and Atu0717. Closed in the default model.

Genes: Atu4135, Atu2661, Atu2623, Atu0714, Atu0713, Atu2625, Atu2624, Atu2621, Atu2622, Atu0715, Atu0716, Atu0717

Subsystem: Oxidative Phosphorylation